One subsystem of B_thetaiotaomicron_VPI5482 (cumbof/muODE), a genome-scale metabolic model of an organism or community that the file does not name: 17 reactions and 3 genes.

reaction | equation | compartment | EC | gene rule | PMID
ATP:2'-deoxy-5-hydroxymethylcytidine-5'-diphosphate phosphotransferase | ATP + 2'-Deoxy-5-hydroxymethylcytidine-5'-diphosphate <-> ADP + 2'-Deoxy-5-hydroxymethylcytidine-5'-triphosphate | cytosol | 2.7.4.6 | NC_004663_1_4028 | -
ATP:UDP phosphotransferase | ATP + UDP <-> ADP + UTP | cytosol | 2.7.4.6 | NC_004663_1_4028 | -
ATP:UMP phosphotransferase | H+ + ATP + UMP <-> ADP + UDP | cytosol | 2.7.4.22, 2.7.4.14 | NC_004663_1_2116 or NC_004663_1_2301 | -
ATP:GDP phosphotransferase | ATP + GDP <-> ADP + GTP | cytosol | 2.7.4.6 | NC_004663_1_4028 | -
ATP:nucleoside-diphosphate phosphotransferase | ATP + NDP <-> ADP + NTP | cytosol | 2.7.4.6 | NC_004663_1_4028 | -
ATP:CMP phosphotransferase | H+ + ATP + CMP -> ADP + CDP | cytosol | 2.7.4.22, 2.7.4.14 | NC_004663_1_2116 or NC_004663_1_2301 | -
ATP:CDP phosphotransferase | ATP + CDP <-> ADP + CTP | cytosol | 2.7.4.6 | NC_004663_1_4028 | -
ATP:IDP phosphotransferase | ATP + IDP <-> ADP + ITP | cytosol | 2.7.4.6 | NC_004663_1_4028 | -
ATP:dADP phosphotransferase | ATP + dADP <-> ADP + dATP | cytosol | 2.7.4.6 | NC_004663_1_4028 | -
ATP:dCMP phosphotransferase | H+ + ATP + dCMP <-> ADP + dCDP | cytosol | 2.7.4.22, 2.7.4.14 | NC_004663_1_2116 or NC_004663_1_2301 | -
ATP:dCDP phosphotransferase | ATP + dCDP <-> ADP + dCTP | cytosol | 2.7.4.6 | NC_004663_1_4028 | -
ATP:(d)GMP phosphotransferase | H+ + ATP + dGMP <-> ADP + dGDP | cytosol | 2.7.4.8 | - | -
ATP:dGDP phosphotransferase | ATP + dGDP <-> ADP + dGTP | cytosol | 2.7.4.6 | NC_004663_1_4028 | -
ATP:dTDP phosphotransferase | ATP + dTDP <-> ADP + TTP | cytosol | 2.7.4.6 | NC_004663_1_4028 | -
ATP:dUDP phosphotransferase | ATP + dUDP <-> ADP + dUTP | cytosol | 2.7.4.6 | NC_004663_1_4028 | -
ATP:dIDP phosphotransferase | ATP + dIDP <-> ADP + dITP | cytosol | 2.7.4.6 | NC_004663_1_4028 | -
ATP:deoxynucleoside-phosphate phosphotransferase | ATP + Deoxynucleoside phosphate <-> ADP + Deoxynucleoside diphosphate | cytosol | 2.7.4.25, 2.7.4.14, 2.7.4.13 | - | -

Subsystem: pyrimidine deoxyribonucleotide phosphorylation